Path2Models BMID000000142750: Glycolysis / Gluconeogenesis
Organism: Mycoplasma pneumoniae (strain ATCC 15531 / NBRC 14401 / NCTC 10119 / FH)
23 reactions and 15 genes.
The model assigns no subsystems; reactions are grouped by the KEGG pathway of their KEGG reaction, so a group may be only a fragment of its pathway. Arrows are two-way because the pipeline did not curate directions.

reaction | equation | compartment | EC | gene rule | PMID
D-fructose-1,6-bisphosphate D-glyceraldehyde-3-phosphate-lyase (glycerone-phosphate-forming) | D-fructofuranose 1,6-bisphosphate(4-) ⇌ D-glyceraldehyde 3-phosphate + glycerone phosphate | intracellular | 4.1.2.13 | MPNE_0028 | -
D-glyceraldehyde-3-phosphate:NAD+ oxidoreductase (phosphorylating) | H(+) + NADH(2-) + 3-phosphonato-D-glyceroyl phosphate(4-) ⇌ D-glyceraldehyde 3-phosphate + NAD(+) + phosphate | intracellular | 1.2.1.12, 1.2.1.13, 1.2.1.59 | MPNE_0503 | -
D-glyceraldehyde-3-phosphate aldose-ketose-isomerase | glycerone phosphate ⇌ D-glyceraldehyde 3-phosphate | intracellular | 5.3.1.1 | MPNE_0734 | -
D-glyceraldehyde-3-phosphate:NADP+ oxidoreductase (phosphorylating) | H(+) + 3-phosphonato-D-glyceroyl phosphate(4-) + NADPH ⇌ NADP(+) + D-glyceraldehyde 3-phosphate + phosphate | intracellular | 1.2.1.13, 1.2.1.59 | MPNE_0503 | -
(S)-Lactate:NAD+ oxidoreductase | H(+) + NADH(2-) + pyruvate ⇌ (S)-lactate + NAD(+) | intracellular | 1.1.1.27 | MPNE_0786 | -
enzyme N6-(dihydrolipoyl)lysine:NAD+ oxidoreductase | H(+) + NADH(2-) + Enzyme N6-(lipoyl)lysine ⇌ dihydrolipoylprotein + NAD(+) | intracellular | 1.8.1.4 | MPNE_0452 or MPNE_0453 or MPNE_0454 or MPNE_0455 | -
acetyl-CoA:enzyme N6-(dihydrolipoyl)lysine S-acetyltransferase | dihydrolipoylprotein + acetyl-CoA(4-) ⇌ CoA + [Dihydrolipoyllysine-residue acetyltransferase] S-acetyldihydrolipoyllysine | intracellular | 2.3.1.12 | MPNE_0453 or MPNE_0452 or MPNE_0454 or MPNE_0455 | -
R03270 | H(+) + [Dihydrolipoyllysine-residue acetyltransferase] S-acetyldihydrolipoyllysine + Thiamine diphosphate ⇌ 2-Hydroxyethyl-ThPP + Enzyme N6-(lipoyl)lysine | intracellular | 1.2.4.1 | MPNE_0454 or MPNE_0455 or MPNE_0452 or MPNE_0453 | -
pyruvate:thiamin diphosphate acetaldehydetransferase (decarboxylating) | H(+) + H(+) + pyruvate + Thiamine diphosphate ⇌ CO(2) + 2-Hydroxyethyl-ThPP | intracellular | 1.2.4.1, 2.2.1.6, 4.1.1.1 | MPNE_0454 or MPNE_0455 or MPNE_0452 or MPNE_0453 | -
pyruvate:ferredoxin 2-oxidoreductase (CoA-acetylating) | H(+) + CO(2) + reduced ferredoxin + acetyl-CoA(4-) ⇌ CoA + oxidized ferredoxin + pyruvate | intracellular | 1.2.7.-, 1.2.7.1 | MPNE_0452 or MPNE_0453 or MPNE_0454 or MPNE_0455 | -
ATP:pyruvate 2-O-phosphotransferase | pyruvate + ATP ⇌ H(+) + ADP + phosphoenolpyruvate | intracellular | 2.7.1.40 | MPNE_0345 | -
2-phospho-D-glycerate hydro-lyase (phosphoenolpyruvate-forming) | H2O + phosphoenolpyruvate ⇌ 2-phospho-D-glycerate | intracellular | 4.2.1.11 | MPNE_0707 | -
2-Phospho-D-glycerate 2,3-phosphomutase | 3-phospho-D-glycerate ⇌ 2-phospho-D-glycerate | intracellular | 5.4.2.1, 5.4.2.4 | MPNE_0733 | -
ATP:D-fructose-6-phosphate 1-phosphotransferase | H(+) + D-fructofuranose 1,6-bisphosphate(4-) + ADP ⇌ ATP + beta-D-fructofuranose 6-phosphate(2-) | intracellular | 2.7.1.11 | MPNE_0344 | -
alpha-D-Glucose 6-phosphate ketol-isomerase | beta-D-fructofuranose 6-phosphate(2-) ⇌ alpha-D-glucose 6-phosphate(2-) | intracellular | 5.3.1.9 | MPNE_0282 | -
Protein-N(pai)-phosphohistidine:sugar N(pai)-phosphotransferase | 2 H(+) + alpha-D-glucose 6-phosphate(2-) + Protein histidine ⇌ D-glucopyranose + Protein N(pi)-phospho-L-histidine | intracellular | 2.7.1.69 | MPNE_0239 | -
Protein-N(pai)-phosphohistidine:sugar N(pai)-phosphotransferase | 2 H(+) + arbutin 6-phosphate + Protein histidine ⇌ hydroquinone O-beta-D-glucopyranoside + Protein N(pi)-phospho-L-histidine | intracellular | 2.7.1.69 | MPNE_0239 | -
Protein-N(pai)-phosphohistidine:sugar N(pai)-phosphotransferase | 2 H(+) + salicin-6-phosphate + Protein histidine ⇌ salicin + Protein N(pi)-phospho-L-histidine | intracellular | 2.7.1.69 | MPNE_0239 | -
alpha-D-Glucose 6-phosphate ketol-isomerase | alpha-D-glucose 6-phosphate(2-) ⇌ beta-D-glucose 6-phosphate(2-) | intracellular | 5.1.3.15, 5.3.1.9 | MPNE_0282 | -
D-glucose-6-phosphate aldose-ketose-isomerase | beta-D-fructofuranose 6-phosphate(2-) ⇌ beta-D-glucose 6-phosphate(2-) | intracellular | 5.3.1.9 | MPNE_0282 | -
D-Fructose-1,6-bisphosphate 1-phosphohydrolase | H2O + D-fructofuranose 1,6-bisphosphate(4-) ⇌ beta-D-fructofuranose 6-phosphate(2-) + phosphate | intracellular | 3.1.3.11 | MPNE_0344 | -
ADP:D-fructose-6-phosphate 1-phosphotransferase | H(+) + AMP + D-fructofuranose 1,6-bisphosphate(4-) ⇌ ADP + beta-D-fructofuranose 6-phosphate(2-) | intracellular | 2.7.1.146 | MPNE_0344 | -
ATP:3-phospho-D-glycerate 1-phosphotransferase | 3-phosphonato-D-glyceroyl phosphate(4-) + ADP ⇌ 3-phospho-D-glycerate + ATP | intracellular | 2.7.2.3 | MPNE_0502 | -

Genes: MPNE_0028, MPNE_0454, MPNE_0455, MPNE_0452, MPNE_0453, MPNE_0786, MPNE_0345, MPNE_0707, MPNE_0733, MPNE_0503, MPNE_0734, MPNE_0344, MPNE_0239, MPNE_0282, MPNE_0502